Cardiolipin Biosynthesis CL(i-12:0/13:0/15:0/20:0) (SMP0669431)

Organism: Rattus norvegicus
Category: Metabolite Pathway / Metabolic
Propagated by homology from SMP0227905

Description:
Cardiolipin (CL) is an important component of the inner mitochondrial membrane where it constitutes about 20% of the total lipid composition. It is essential for the optimal function of numerous enzymes that are involved in mitochondrial energy metabolism (Wikipedia). Cardiolipin biosynthesis occurs mainly in the mitochondria, but there also exists an alternative synthesis route for CDP-diacylglycerol that takes place in the endoplasmic reticulum. This second route may supplement this pathway. All membrane-localized enzymes are coloured dark green in the image. First, dihydroxyacetone phosphate (or glycerone phosphate) from glycolysis is used by the cytosolic enzyme glycerol-3-phosphate dehydrogenase [NAD(+)] to synthesize sn-glycerol 3-phosphate. Second, the mitochondrial outer membrane enzyme glycerol-3-phosphate acyltransferase esterifies an acyl-group to the sn-1 position of sn-glycerol 3-phosphate to form 1-acyl-sn-glycerol 3-phosphate (lysophosphatidic acid or LPA). Third, the enzyme 1-acyl-sn-glycerol-3-phosphate acyltransferase converts LPA into phosphatidic acid (PA or 1,2-diacyl-sn-glycerol 3-phosphate) by esterifying an acyl-group to the sn-2 position of the glycerol backbone. PA is then transferred to the inner mitochondrial membrane to continue cardiolipin synthesis. Fourth, magnesium-dependent phosphatidate cytidylyltransferase catalyzes the conversion of PA into CDP-diacylglycerol. Fifth, CDP-diacylglycerol--glycerol-3-phosphate 3-phosphatidyltransferase synthesizes phosphatidylglycerophosphate (PGP). Sixth, phosphatidylglycerophosphatase and protein-tyrosine phosphatase dephosphorylates PGP to form phosphatidylglycerol (PG). Last, cardiolipin synthase catalyzes the synthesis of cardiolipin by transferring a phosphatidyl group from a second CDP-diacylglycerol to PG. It requires a divalent metal cation cofactor.

References:
PMID 15057822, PMID 22673903, PMID 15489334, PMID 15632090